succinate fermentation to butanoate in Phenylobacterium zucineum
Subsystem of Phenylobacterium-zucineum (paromita98/RECONSTRUCTION-OF-GENOME-SCALE-METABOLIC-MODEL), a genome-scale metabolic model of Phenylobacterium zucineum. It holds 6 reactions and 9 genes.

- 2 NADH + Crotonyl-CoA + 2 Oxidizedferredoxin => 2 NAD + Butyryl-CoA + 2 Reducedferredoxin in the cytosol. Butyryl-CoA dehydrogenase (Etf complex) (EC 1.3.1.109), encoded by NC_011144_1_1461261_1462418 or NC_011144_1_1885801_1884668 or NC_011144_1_2678619_2677510 or NC_011144_1_2740088_2738955 or NC_011144_1_2898465_2897332 or NC_011144_1_392326_391217 or NC_011144_1_984620_985723.
- Acetate + Butyryl-CoA <=> Acetyl-CoA + Butyrate in the cytosol. Butanoyl-CoA:acetate CoA-transferase (EC 2.8.3.1, 2.8.3.8), encoded by NC_011144_1_312706_313386 and NC_011144_1_313412_314047.
- Acetate + Acetoacetyl-CoA <=> Acetyl-CoA + Acetoacetate in the cytosol. Acetoacetyl-CoA:acetate CoA-transferase (EC 2.8.3.1, 2.8.3.8), encoded by NC_011144_1_312706_313386 and NC_011144_1_313412_314047.
- H+ + Acetyl-CoA + 3-Hydroxy-5-oxohexanoate <=> Acetate + 3-Hydroxy-5-oxohexanoyl-CoA in the cytosol. 3-hydroxy-5-oxohexanoyl-CoA:acetate CoA-transferase (EC 2.8.3.1, 2.8.3.8), encoded by NC_011144_1_312706_313386 and NC_011144_1_313412_314047.
- Acetate + Acyl-CoA => H+ + Acetyl-CoA + Alkanate in the cytosol. Acyl-CoA:acetate CoA-transferase (EC 2.8.3.1, 2.8.3.8), encoded by NC_011144_1_312706_313386 and NC_011144_1_313412_314047.
- Acetyl-CoA + Hexanoate <=> Acetate + Hexanoyl-CoA in the cytosol. Acetyl-CoA:hexanoate-CoA transferase (EC 2.8.3.1, 2.8.3.8), encoded by NC_011144_1_312706_313386 and NC_011144_1_313412_314047.